Organism: Saccharomyces cerevisiae S288C
Source: YMDB

## Proteins
Probable 1-acyl-sn-glycerol-3-phosphate acyltransferase (SLC1, YDL052C, P33333); Glycerol-3-phosphate O-acyltransferase 1 (GPT1, YBL011W, P32784); Glycerol-3-phosphate O-acyltransferase 2 (GPT2, YKR067W, P36148); Lysophospholipid acyltransferase (ALE1, YOR175C, Q08548); CDP-diacylglycerol--glycerol-3-phosphate 3-phosphatidyltransferase (PGS1, YCL004W, P25578); Phosphatidate cytidylyltransferase (CDS1, YBR029C, P38221); Cardiolipin synthase (CRD1, YDL142C, Q07560); Lipase 5 (TGL5, YOR081C, Q12043); Lipase 4 (TGL4, YKR089C, P36165); Phosphatidylglycerophosphatase GEP4, mitochondrial (GEP4, YHR100C, P38812); Taz1p (N1NWI7); Cld1p (N1P9W4); Mitochondrial distribution and morphology protein 35 (MDM35, YKL053C-A, O60200); Mitochondrial distribution and morphology protein 10 (MDM10, YAL010C, P18409); Maintenance of mitochondrial morphology protein 1 (MMM1, YLL006W, P41800); Mitochondrial distribution and morphology protein 34 (MDM34, YGL219C, P53083); Phosphatidate cytidylyltransferase, mitochondrial (TAM41, YGR046W, P53230); Protein UPS1, mitochondrial (UPS1, YLR193C, Q05776); Lysophosphatidic acid:oleoyl-CoA acyltransferase 1 (LOA1, YPR139C, Q06508); Mitochondrial distribution and morphology protein 12 (MDM12, YOL009C, Q92328)

## Metabolites
Coenzyme A; Glycerol 3-phosphate; Pyrophosphate; LPA(16:0/0:0); Cytidine triphosphate; Palmityl-CoA; Dihydroxyacetone phosphate; Cytidine monophosphate; NADPH; NADP; hexadec-2-enoyl-CoA; palmitoyl-CoA; hydron; water; phosphate; PA(16:0/16:1(9Z)); CL(15:1(11Z)/16:1(9Z)/15:1(11Z)/16:1(9Z)); 1-MLCL(0:0/16:0/16:0/16:0); 2-MLCL(16:0/16:0/16:0/0:0); CDP-DG(15:1(11Z)/16:1(9Z)); PA(15:1(11Z)/16:1(9Z)); PGP(15:1(11Z)/16:1(9Z)); PG(15:1(11Z)/16:1(9Z)); Glycerone phosphate

## Reactions of these enzymes among the pathway's metabolites
1. PA(15:1(11Z)/16:1(9Z)) + Hydrogen Ion + Cytidine triphosphate => Pyrophosphate + CDP-DG(15:1(11Z)/16:1(9Z)); enzyme: Phosphatidate cytidylyltransferase (CDS1), Phosphatidate cytidylyltransferase, mitochondrial (TAM41)
2. CDP-DG(15:1(11Z)/16:1(9Z)) + Glycerol 3-phosphate => PGP(15:1(11Z)/16:1(9Z)) + Hydrogen Ion + Cytidine monophosphate; enzyme: CDP-diacylglycerol--glycerol-3-phosphate 3-phosphatidyltransferase (PGS1)
3. PGP(15:1(11Z)/16:1(9Z)) + Water => Phosphate + PG(15:1(11Z)/16:1(9Z)); enzyme: Phosphatidylglycerophosphatase GEP4, mitochondrial (GEP4)
4. PG(15:1(11Z)/16:1(9Z)) + CDP-DG(15:1(11Z)/16:1(9Z)) => Cytidine monophosphate + Hydrogen Ion + CL(15:1(11Z)/16:1(9Z)/15:1(11Z)/16:1(9Z)); enzyme: Cardiolipin synthase (CRD1)
5. CL(15:1(11Z)/16:1(9Z)/15:1(11Z)/16:1(9Z)) => 1-MLCL(0:0/16:0/16:0/16:0); enzyme: Cld1p (N1P9W4)
6. 2-MLCL(16:0/16:0/16:0/0:0) => CL(15:1(11Z)/16:1(9Z)/15:1(11Z)/16:1(9Z)); enzyme: Taz1p (N1NWI7)

Pathway: Cardiolipin Biosynthesis CL(15:1(11Z)/16:1(9Z)/15:1(11Z)/16:1(9Z)) (PW012063)